Parageobacillus_toebii_MAG_01_testmultiplegenomes (TheMEMOLab/SalmonMicrobialGenomeAtlas_SMGA): Alanine and aspartate metabolism
Organism: Parageobacillus toebii
5 reactions and 8 genes.

1. Alanine dehydrogenase (EC 1.4.1.1) (ALAD_R)
   L-alanine + H2O + NAD+ <-> H+ + NADH + Ammonium + Pyruvate  (cytosol)
   Genes: Parageobacillus_toebii_MAG_01__testmultiplegenomes.RAST.CDS.771

2. Alanine Racemase (ALAR), EC 5.1.1.1
   L-alanine <-> D-alanine  (cytosol)
   Genes: Parageobacillus_toebii_MAG_01__testmultiplegenomes.RAST.CDS.187

3. Asparagine Synthase (Glutamine-Hydrolysing) (ASNS1), EC 6.3.5.4
   L-aspartate + ATP + L-glutamine + H2O -> AMP + L-asparagine + L-glutamate + H+ + Diphosphate  (cytosol)
   Genes: (Parageobacillus_toebii_MAG_01__testmultiplegenomes.RAST.CDS.1619 or Parageobacillus_toebii_MAG_01__testmultiplegenomes.RAST.CDS.43) or (Parageobacillus_toebii_MAG_01__testmultiplegenomes.RAST.CDS.1341 or Parageobacillus_toebii_MAG_01__testmultiplegenomes.RAST.CDS.947)

4. L-Asparagine Amidohydrolase / Cyanoamino Acid Metabolism / Nitrogen Metabolism Ec:3.5.1.1 Ec:3.5.1.38 (r0127)
   L-asparagine + H2O -> L-aspartate + Ammonium  (cytosol)
   Genes: Parageobacillus_toebii_MAG_01__testmultiplegenomes.RAST.CDS.728

5. Aspartate Transaminase (ASPTA), EC 2.6.1.1
   2-Oxoglutarate + L-aspartate <-> L-glutamate + Oxaloacetate  (cytosol)
   Genes: Parageobacillus_toebii_MAG_01__testmultiplegenomes.RAST.CDS.1769